One subsystem of The Consensus Genome-Scale Metabolic Model of Yeast (hongzhonglu/digital_cell_course), a genome-scale metabolic model of Saccharomyces cerevisiae S288C: 8 reactions and 5 genes.

1. elongase I (3-oxotetradecanoyl-CoA), EC 2.3.1.199
   lauroyl-CoA + malonyl-CoA + H+ → CO2 + CoA + 3-oxotetradecanoyl-CoA  (endoplasmic reticulum membrane)
   Genes: ELO1 [YJL196C]
   Evidence: PMID 22345606
   MetaNetX MNXR122920

2. elongase I (3-oxopalmitoyl-CoA), EC 2.3.1.199
   malonyl-CoA + H+ + myristoyl-CoA → CO2 + CoA + 3-oxopalmitoyl-CoA  (endoplasmic reticulum membrane)
   Genes: ELO1 [YJL196C]
   Evidence: PMID 22345606
   MetaNetX MNXR122921

3. B-ketoacyl-CoA reductase (3-hydroxyoctadecanoyl-CoA), EC 1.1.1.330
   H+ + 3-oxooctadecanoyl-CoA + NADPH → NADP(+) + 3-hydroxyoctadecanoyl-CoA  (endoplasmic reticulum membrane)
   Genes: IFA38 [YBR159W]
   Evidence: PMID 22345606
   KEGG R07759; MetaNetX MNXR103465

4. B-hydroxyacyl-CoA dehydratase (trans-octadec-2-enoyl-CoA), EC 4.2.1.134
   3-hydroxyoctadecanoyl-CoA ⇌ H2O + trans-octadec-2-enoyl-CoA  (endoplasmic reticulum membrane)
   Genes: PHS1 [YJL097W]
   Evidence: PMID 22345606
   KEGG R07760; MetaNetX MNXR103466

5. trans-2-enoyl-CoA reductase (n-C18:0CoA), EC 1.3.1.93
   H+ + NADPH + trans-octadec-2-enoyl-CoA → stearoyl-CoA + NADP(+)  (endoplasmic reticulum membrane)
   Genes: TSC13 [YDL015C]
   Evidence: PMID 22345606
   KEGG R07761; MetaNetX MNXR97895

6. stearoyl-CoA desaturase (n-C18:0CoA -> n-C18:1CoA), ER membrane, EC 1.14.19.1
   H+ + stearoyl-CoA + oxygen + NADH → 2 H2O + NAD + oleoyl-CoA  (endoplasmic reticulum membrane)
   Genes: OLE1 [YGL055W]
   Evidence: PMID 22345606

7. palmitoyl-CoA desaturase (n-C16:0CoA -> n-C16:1CoA), ER membrane, EC 1.14.19.1
   H+ + palmitoyl-CoA + oxygen + NADH → 2 H2O + palmitoleoyl-CoA(4-) + NAD  (endoplasmic reticulum membrane)
   Genes: OLE1 [YGL055W]
   Evidence: PMID 22345606

8. palmitoyl-CoA hydrolase, EC 3.1.2.-, 3.1.2.2
   H2O + trans-2,cis-9-octadecadienoyl-CoA → CoA + H+ + (9Z,12Z)-octadecadienoate  (cytoplasm)
   KEGG R08177; MetaNetX MNXR99136
   Note: metabolites observed in metabolomics data (PR #156)

Subsystem: Biosynthesis of unsaturated fatty acids